Galactose metabolism in Planctomyces limnophilus (strain ATCC 43296 / DSM 3776 / IFAM 1008 / 290)
Subsystem of Path2Models BMID000000140690, a genome-scale metabolic model of Planctomyces limnophilus (strain ATCC 43296 / DSM 3776 / IFAM 1008 / 290). It holds 10 reactions and 9 genes.
The model assigns no subsystems; reactions are grouped by the KEGG pathway of their KEGG reaction, so a group may be only a fragment of its pathway. Arrows are two-way because the pipeline did not curate directions.

1. alpha-D-Glucose 1-phosphate 1,6-phosphomutase, EC 5.4.2.10, 5.4.2.2, 5.4.2.5, 5.4.2.6, 5.4.2.8
   alpha-D-glucose 6-phosphate(2-) <-> alpha-D-glucose 1-phosphate(2-)  (intracellular)
   Genes: Plim_1409

2. UDP-glucose:alpha-D-galactose-1-phosphate uridylyltransferase, EC 2.7.7.12
   alpha-D-galactose 1-phosphate(2-) + UDP-D-glucose(2-) <-> alpha-D-glucose 1-phosphate(2-) + UDP-alpha-D-galactose  (intracellular)
   Genes: Plim_1971

3. UDP-glucose 4-epimerase, EC 5.1.3.2
   UDP-D-glucose(2-) <-> UDP-alpha-D-galactose  (intracellular)
   Genes: Plim_1343 or Plim_1962

4. UTP:alpha-D-galactose-1-phosphate uridylyltransferase, EC 2.7.7.10
   H(+) + diphosphate(3-) + UDP-alpha-D-galactose <-> H(+) + UTP (3-) + alpha-D-galactose 1-phosphate(2-)  (intracellular)
   Genes: Plim_1971

5. UTP:D-Tagatose 6-phosphate 1-phosphotransferase, EC 2.7.1.11
   2 H(+) + D-tagatose 1,6-bisphosphate + UDP <-> UTP (3-) + D-tagatofuranose 6-phosphate(2-)  (intracellular)
   Genes: Plim_0062 or Plim_2613

6. ATP:D-tagatose-6-phosphate 1-phosphotransferase, EC 2.7.1.11, 2.7.1.144, 2.7.1.145, 2.7.1.56
   H(+) + D-tagatose 1,6-bisphosphate + ADP <-> ATP + D-tagatofuranose 6-phosphate(2-)  (intracellular)
   Genes: Plim_0062 or Plim_2613

7. CTP:D-Tagatose 6-phosphate 1-phosphotransferase, EC 2.7.1.11
   2 H(+) + D-tagatose 1,6-bisphosphate + CDP <-> CTP(3-) + D-tagatofuranose 6-phosphate(2-)  (intracellular)
   Genes: Plim_0062 or Plim_2613

8. ITP:D-Tagatose 6-phosphate 1-phosphotransferase, EC 2.7.1.11
   2 H(+) + D-tagatose 1,6-bisphosphate + IDP <-> ITP(3-) + D-tagatofuranose 6-phosphate(2-)  (intracellular)
   Genes: Plim_0062 or Plim_2613

9. ATP:alpha-D-glucose 6-phosphotransferase, EC 2.7.1.1, 2.7.1.2
   H(+) + alpha-D-glucose 6-phosphate(2-) + ADP <-> ATP + alpha-D-glucose  (intracellular)
   Genes: Plim_1388 or Plim_2404 or Plim_0758

10. alpha-D-Glucose 6-phosphate phosphohydrolase, EC 3.1.3.9
   H2O + alpha-D-glucose 6-phosphate(2-) <-> phosphate + alpha-D-glucose  (intracellular)
   Genes: Plim_0758 or Plim_1388 or Plim_2404